One subsystem of AGORA2 Staphylococcus aureus subsp aureus A017934 97, a genome-scale metabolic model of Staphylococcus aureus subsp aureus A017934 97, version 2.01: 33 reactions and 33 genes.

- H2O + Salicin 6-phosphate → 2-(Hydroxymethyl)phenol + D-Glucose 6-phosphate in the cytosol. 6-phospho-beta-glucosidase (EC 3.2.1.86), encoded by SHAG_RS17725. MetaNetX MNXR68225.
- D-Glucose 6-phosphate ⇌ beta-D-glucose 6-phosphate in the cytosol. alpha-D-Glucose 6-phosphate ketol-isomerase (EC 5.3.1.9), encoded by SHAG_RS07705. MetaNetX MNXR69084.
- beta-D-glucose 6-phosphate ⇌ D-Fructose 6-phosphate in the cytosol. beta-D-Glucose 6-phosphate ketol-isomerase (EC 5.3.1.9), encoded by SHAG_RS07705. MetaNetX MNXR82946.
- ATP + D-Fructose 6-phosphate → ADP + D-Fructose 1,6-bisphosphate + H+ in the cytosol. Phosphofructokinase (EC 2.7.1.11), encoded by 585147.3.1301_22.peg. MetaNetX MNXR102507.
- D-Fructose 1,6-bisphosphate ⇌ Dihydroxyacetone phosphate + Glyceraldehyde 3-phosphate in the cytosol. Fructose-Bisphosphate Aldolase (EC 4.1.2.13), encoded by 585147.3.1680_5.peg or 585147.3.2234_4.peg. Rhea 14732; KEGG R01068; MetaNetX MNXR99459.
- Dihydroxyacetone phosphate ⇌ Glyceraldehyde 3-phosphate in the cytosol. Triose-Phosphate Isomerase (EC 5.3.1.1), encoded by 585147.3.369_45.peg. KEGG R01015; MetaNetX MNXR104918.
- Glyceraldehyde 3-phosphate + NAD+ + phosphate ⇌ 3-Phospho-D-glyceroyl phosphate + H+ + NADH in the cytosol. Glyceraldehyde-3-Phosphate Dehydrogenase (EC 1.2.1.12, 1.2.1.59), no gene assigned. Rhea 10303; KEGG R01061; MetaNetX MNXR100040.
- 3-Phospho-D-glyceroyl phosphate + H2O → 3-Phospho-D-glycerate + H+ + phosphate in the cytosol. Acylphosphatase (EC 3.6.1.7), encoded by SHAG_RS10010. KEGG R01515; MetaNetX MNXR95410.
- 3-Phospho-D-glycerate + ATP ⇌ 3-Phospho-D-glyceroyl phosphate + ADP in the cytosol. Phosphoglycerate Kinase (EC 2.7.2.3), encoded by 585147.3.368_30.peg. Rhea 14804; KEGG R01512; MetaNetX MNXR102538.
- Glyceraldehyde 3-phosphate + NADP+ + phosphate ⇌ 3-Phospho-D-glyceroyl phosphate + H+ + NADPH in the cytosol. D-Glyceraldehyde-3-phosphate:NADP+ oxidoreductase(phosphorylating) (EC 1.2.1.13, 1.2.1.59), encoded by SHAG_RS11315. MetaNetX MNXR50925.
- D-Glycerate 2-phosphate ⇌ 3-Phospho-D-glycerate in the cytosol. Phosphoglycerate Mutase (EC 5.4.2.1, 5.4.2.11, 5.4.2.12), encoded by 585147.3.2048_33.peg or 585147.3.370_34.peg. Rhea 15904; KEGG R01518; MetaNetX MNXR102547.
- D-Fructose 1,6-bisphosphate + H2O → D-Fructose 6-phosphate + phosphate in the cytosol. Fructose-Bisphosphatase (EC 3.1.3.11), encoded by 585147.3.2143_9.peg. MetaNetX MNXR99465.
- D-Glucose 6-phosphate ⇌ D-Fructose 6-phosphate in the cytosol. Glucose-6-Phosphate Isomerase (EC 5.3.1.9), encoded by 585147.3.465_27.peg. MetaNetX MNXR102535.
- D-Glucose 1-phosphate ⇌ D-Glucose 6-phosphate in the cytosol. Phosphoglucomutase (EC 5.4.2.2, 5.4.2.5, 5.4.2.8), no gene assigned. KEGG R08639; MetaNetX MNXR102548.
- H2O + Salicin 6-phosphate → 2-(Hydroxymethyl)phenol + beta-D-glucose 6-phosphate in the cytosol. Salicin 6 phosphate glucohydrolase (EC 3.2.1.86), encoded by SHAG_RS17725. MetaNetX MNXR54928.
- Arbutin 6-phosphate + H2O → D-Glucose 6-phosphate + Hydroquinone in the cytosol. Arbutin 6-phosphate glucohydrolase (EC 3.2.1.86), encoded by SHAG_RS17725. MetaNetX MNXR80352.
- Arbutin 6-phosphate + H2O → beta-D-glucose 6-phosphate + Hydroquinone in the cytosol. Arbutin 6-phosphate glucohydrolase (EC 3.2.1.86), encoded by SHAG_RS17725. MetaNetX MNXR79708.
- Ethanol + NAD+ ⇌ Acetaldehyde + H+ + NADH in the cytosol. alcohol dehydrogenase (ethanol) (EC 1.1.1.1, 1.1.1.71), encoded by SHAG_RS19385 or SHAG_RS06265 or SHAG_RS17180. Rhea 25293; KEGG R00754; MetaNetX MNXR95725.
- Acetaldehyde + H2O + NAD+ → Acetate + 2 H+ + NADH in the cytosol. Aldehyde Dehydrogenase (Acetaldehyde, NAD) (EC 1.2.1.3, 1.2.1.5), encoded by SHAG_RS13745 or SHAG_RS12685. Rhea 25297; KEGG R00710; MetaNetX MNXR95749.
- Acetate + ATP + CoA → Acetyl-CoA + AMP + Diphosphate in the cytosol. Acetyl Coenzyme A Synthetase (EC 6.2.1.1), encoded by SHAG_RS11540. Rhea 23179; KEGG R00235; MetaNetX MNXR95413.
- S-Acetyldihydrolipoamide + CoA ⇌ Acetyl-CoA + dihydrolipoamide in the cytosol. pyruvate dehydrogenase (dihydrolipoamide) reversible (EC 2.3.1.12), encoded by SHAG_RS08385. MetaNetX MNXR55828.
- dihydrolipoamide + NAD+ → H+ + lipoamide + NADH in the cytosol. pyruvate dehydrogenase (dihydrolipoamide dehydrogenase) (EC 1.8.1.4), encoded by SHAG_RS10560 or SHAG_RS08390 or SHAG_RS06205. MetaNetX MNXR55548.
- Acetaldehyde + Thiamine diphosphate ⇌ Hydroxy ethyl Thiamin diphosphate in the cytosol. Thiamin diphosphate carboxylase, encoded by SHAG_RS17375. MetaNetX MNXR73687.
- D-Glyceraldehyde + H2O + NAD+ → D-glycerate + 2 H+ + NADH in the cytosol. aldehyde dehydrogenase D glyceraldehyde NAD, encoded by SHAG_RS12685 or SHAG_RS13745.
- 6-Phospho-beta-D-glucosyl-(1,4)-D-glucose + H2O → D-Glucose 6-phosphate + D-glucose in the cytosol. 6-phospho-beta-glucosidase (EC 3.2.1.86), encoded by SHAG_RS17725. MetaNetX MNXR93692.
- beta D-glucose ⇌ D-glucose in the cytosol. aldose 1-epimerase (glucose), reversible (EC 5.1.3.3), encoded by SHAG_RS14815. MetaNetX MNXR93728.
- ATP + D-glucose → ADP + D-Glucose 6-phosphate + H+ in the cytosol. Hexokinase (D-Glucose:ATP) (EC 2.7.1.1, 2.7.1.2), encoded by SHAG_RS10695. Rhea 17828; KEGG R00299; MetaNetX MNXR100612.
- D-Glycerate 2-phosphate ⇌ H2O + Phosphoenolpyruvate in the cytosol. Enolase (EC 4.2.1.11), encoded by 585147.3.371_3.peg. Rhea 10167; KEGG R00658; MetaNetX MNXR97932.
- ADP + H+ + Phosphoenolpyruvate → ATP + Pyruvate in the cytosol. Pyruvate Kinase (EC 2.7.1.40), encoded by 585147.3.1300_36.peg. Rhea 18160; KEGG R00200; MetaNetX MNXR103371.
- L-lactate + NAD+ ⇌ H+ + NADH + Pyruvate in the cytosol. L-Lactate Dehydrogenase (EC 1.1.1.27), encoded by SHAG_RS17595 or SHAG_RS16055. Rhea 23447; KEGG R00703; MetaNetX MNXR101040.
- ATP + D-Fructose 1-phosphate → ADP + D-Fructose 1,6-bisphosphate + H+ in the cytosol. fructose-1-phosphate kinase (EC 2.7.1.56), encoded by SHAG_RS06850 and SHAG_RS14105. MetaNetX MNXR2301.
- ATP + beta D-glucose → ADP + beta-D-glucose 6-phosphate + H+ in the cytosol. ATPD-glucose 6-phosphotransferase (EC 2.7.1.1), encoded by SHAG_RS10695. MetaNetX MNXR5673.
- ATP + D-Tagatose 6-phosphate → ADP + H+ + D-Tagatose 1,6-biphosphate in the cytosol. Phosphofructokinase (EC 2.7.1.11), encoded by (SHAG_RS06850 and SHAG_RS14105) or SHAG_RS11370. MetaNetX MNXR4173.

Subsystem: Glycolysis/gluconeogenesis